Citric acid cycle in Cronobacter sakazakii E764
Subsystem of AGORA2 Cronobacter sakazakii E764, a genome-scale metabolic model of Cronobacter sakazakii E764, version 2.01. It holds 25 reactions and 32 genes.

- FADH2 + Ubiquinone-8 <-> FAD + Ubiquinol-8 in the cytosol. succinate dehyrdogenase (EC 1.3.99.1), encoded by ((UOK_RS0118140 or UOK_RS0103000) and (sdhA or UOK_RS0118145)) or UOK_RS0118155 or UOK_RS0118150.
- 3-Carboxy-1-hydroxypropyl-ThPP + lipoamide <-> S-Succinyldihydrolipoamide + Thiamine diphosphate in the cytosol. 3-Carboxy-1-hydroxypropyl-ThPP:lipoamide (EC 1.2.4.2), encoded by UOK_RS0118135.
- 2-Oxoglutarate + H+ + Thiamine diphosphate -> 3-Carboxy-1-hydroxypropyl-ThPP + CO2 in the cytosol. 2-oxoglutarate dehydrogenase (EC 1.2.4.2), encoded by UOK_RS0118135.
- Citrate <-> cis-Aconitate + H2O in the cytosol. aconitase (half-reaction A, Citrate hydro-lyase) (EC 4.2.1.3), encoded by UOK_RS0109290.
- cis-Aconitate + H2O <-> Isocitrate in the cytosol. aconitase (half-reaction B, Isocitrate hydro-lyase) (EC 4.2.1.3), encoded by UOK_RS0109290.
- Isocitrate + NADP+ -> 2-Oxoglutarate + CO2 + NADPH in the cytosol. Isocitrate Dehydrogenase (NADP) (EC 1.1.1.42), no gene assigned.
- Isocitrate -> glyoxylate + Succinate in the cytosol. Isocitrate lyase (EC 4.1.3.1), encoded by WP_007871453.1 or UOK_RS0103520.
- FAD + Succinate <-> FADH2 + Fumarate in the cytosol. succinate dehydrogenase (EC 1.3.5.2), encoded by UOK_RS0118155 or UOK_RS0118150 or ((UOK_RS0103000 or UOK_RS0118140) and (sdhA or UOK_RS0118145) and unknown gene) or (WP_007871230.1 or UOK_RS0103010) or (UOK_RS0103005 or WP_007871228.1).
- Fumarate + Menaquinol 8 -> Menaquinone 8 + Succinate in the cytosol. fumarate reductase (EC 1.3.99.1), encoded by (UOK_RS0118145 or sdhA) or (UOK_RS0118155 and UOK_RS0118150 and (WP_007871230.1 or UOK_RS0103010) and unknown gene and (WP_007871228.1 or UOK_RS0103005) and unknown gene) or ((UOK_RS0118140 or UOK_RS0103000) and (UOK_RS0118145 or sdhA)).
- L-malate + Menaquinone 8 -> Menaquinol 8 + Oxaloacetate in the cytosol. Malate dehydrogenase (menaquinone 8 as acceptor) (EC 1.1.5.4), encoded by UOK_RS0106105 or mqo.
- Acetyl-CoA + H2O + Oxaloacetate -> Citrate + CoA + H+ in the cytosol. citrate synthase (EC 2.3.3.1, 2.3.3.16, 2.3.3.3), no gene assigned.
- Citrate -> Acetate + Oxaloacetate in the cytosol. Citrate Lyase (EC 4.1.3.6), encoded by UOK_RS0102305 or UOK_RS0102300 or UOK_RS0102310.
- L-malate + NAD+ <-> H+ + NADH + Oxaloacetate in the cytosol. Malate Dehydrogenase (EC 1.1.1.299, 1.1.1.37), no gene assigned.
- ITP(3-) + Oxaloacetate -> CO2 + IDP(3-) + Phosphoenolpyruvate in the cytosol. ITP oxaloacetate carboxy lyase adding ITP phosphoenolpyruvate forming, irreversible, encoded by UOK_RS0105720.
- Citrate + CoA + H+ <-> Acetyl-CoA + H2O + Oxaloacetate in the cytosol. Oxaloacetate synthase, reversible (EC 2.3.3.1, 2.3.3.3, 4.1.3.7), encoded by UOK_RS0118160 or (UOK_RS0109070 or WP_007847237.1).
- ATP + Oxaloacetate -> ADP + CO2 + Phosphoenolpyruvate in the cytosol. phosphoenolpyruvate carboxykinase (EC 4.1.1.49), encoded by UOK_RS0104695.
- Ubiquinone-8 + Succinate -> Fumarate + Ubiquinol-8 in the cytosol. succinate dehydrogenase (irreversible) (EC 1.3.5.2), encoded by (UOK_RS0118145 or sdhA) or ((UOK_RS0103010 or WP_007871230.1) and UOK_RS0118155 and UOK_RS0118150 and unknown gene and (UOK_RS0103005 or WP_007871228.1) and unknown gene) or ((UOK_RS0118140 or UOK_RS0103000) and (UOK_RS0118145 or sdhA)).
- 2-Demethylmenaquinol 8 + Fumarate -> 2-Demethylmenaquinone 8 + Succinate in the cytosol. fumarate reductase (EC 1.3.99.1), encoded by (UOK_RS0118145 or sdhA) or (unknown gene and (UOK_RS0103010 or WP_007871230.1) and UOK_RS0118155 and UOK_RS0118150 and unknown gene and (WP_007871228.1 or UOK_RS0103005)) or ((sdhA or UOK_RS0118145) and (UOK_RS0118140 or UOK_RS0103000)).
- ATP + CoA + Succinate <-> ADP + phosphate + Succinyl-CoA in the cytosol. succinyl-CoA synthetase (ADP-forming) (EC 6.2.1.5), encoded by UOK_RS0118120 and UOK_RS0118125.
- dihydrolipoamide + Succinyl-CoA -> S-Succinyldihydrolipoamide + CoA in the cytosol. succinyl-CoA:enzyme N6-(dihydrolipoyl)lysine S-succinyltransferase, irreversible, encoded by UOK_RS0118130.
- Fumarate + Ubiquinol-8 -> Ubiquinone-8 + Succinate in the cytosol. fumarate reductase (EC 1.3.99.1), no gene assigned.
- Fumarate + H2O <-> L-malate in the cytosol. Fumarase (EC 4.2.1.2), encoded by UOK_RS0115215 or UOK_RS0115210 or fumA.
- FAD + L-malate -> FADH2 + Oxaloacetate in the cytosol. (S)-Malate:FAD oxidoreductase, irreversible, encoded by UOK_RS0106105 or mqo.
- L-malate + Ubiquinone-8 -> Oxaloacetate + Ubiquinol-8 in the cytosol. Malate dehydrogenase (ubiquinone 8 as acceptor) (EC 1.1.5.4), encoded by UOK_RS0106105 or mqo.
- L-malate + NAD+ -> CO2 + NADH + Pyruvate in the cytosol. malic enzyme (NAD) (EC 1.1.1.38), encoded by WP_032976386.1 or UOK_RS0119970.

Genes: UOK_RS0118135, UOK_RS0109290, UOK_RS0102305, UOK_RS0102300, UOK_RS0102310, UOK_RS0118145, sdhA, UOK_RS0118155, UOK_RS0118150, WP_007871230.1, UOK_RS0103010, WP_007871228.1, UOK_RS0103005, UOK_RS0118140, UOK_RS0103000, UOK_RS0115215, UOK_RS0115210, fumA, WP_007871453.1, UOK_RS0103520, UOK_RS0106105, mqo, WP_032976386.1, UOK_RS0119970, UOK_RS0105720, UOK_RS0118160, UOK_RS0109070, WP_007847237.1, UOK_RS0104695, UOK_RS0118120, UOK_RS0118125, UOK_RS0118130